rm_A_aegypti (natJimenez/eukaryo_methods): Glycerolipid metabolism
Organism: an organism or community that the file does not name
10 reactions and 75 genes.
The model file names no subsystems; reactions are grouped by the subsystem or pathway that their identifiers have in BiGG, VMH, KEGG or MetaCyc, so a group may be only a fragment of its pathway.

1. dihydroxyacetone kinase;dihdyroxyacetone kinase (MNXR97361), EC 2.7.1.29
   ATP + dihydroxyacetone → ADP + glycerone phosphate + H+  (system)
   Genes: XP_001650117.2 or XP_001663385.2

2. 1-monoacylglycerol acylhydrolase;monoacylglycerol lipase;Monoglyceride lipase (MNXR115239), EC 3.1.1.23
   1-Acyl-sn-glycerols + H2O → Fatty-Acids + glycerol + H+  (system)
   Genes: XP_021698925.1 or XP_021698926.1 or XP_021698927.1 or XP_021698928.1 or XP_021698929.1

3. glycerol kinase (MNXR100348), EC 2.7.1.30
   ATP + glycerol ⇌ ADP + sn-glycerol 3-phosphate + H+  (system)
   Genes: XP_001649900.1 or XP_001651832.2 or XP_001655635.2 or XP_001659270.2 or XP_021697742.1 or XP_021697743.1 or XP_021697744.1 or XP_021697745.1 or XP_021697746.1 or XP_021711277.1 or XP_021711278.1

4. glycerol-3-phosphate O-acyltransferase;acyl-CoA:sn-glycerol-3-phosphate 1-O-acyltransferase;glycerol-3-phosphate-O-acyltransferase;glycerol 3-phosphate acyltransferase (MNXR118318), EC 2.3.1.15
   ACYL-COA + sn-glycerol 3-phosphate → ACYL-SN-GLYCEROL-3P + CoA  (system)
   Genes: XP_001658107.2 or XP_021708938.1 or XP_021708939.1 or XP_021712071.1 or XP_021712072.1 or XP_021712073.1 or XP_021712074.1 or XP_021712229.1 or XP_021712560.1 or XP_021713162.1 or XP_021713163.1 or XP_021713164.1 or XP_021713165.1

5. lysophosphatidate acyltransferase;1-acyl-sn-glycerol-3-phosphate acyltransferase epsilon;1-acyl-sn-glycerol-3-phosphate acyltransferase gamma;acyl-CoA:1-acyl-sn-glycerol-3-phosphate 2-O-acyltransferase;1-acyl-sn-glycerol-3-phosphate acyltransferase beta;1-acyl-sn-glycerol-3-phosphate acyl transferase;1-acyl-sn-glycerol-3-phosphate acyltransferase delta;1-acyl-sn-glycero-3-phosphate acyltransferase (MNXR119814), EC 2.3.1.51
   ACYL-COA + ACYL-SN-GLYCEROL-3P → CoA + L-PHOSPHATIDATE  (system)
   Genes: XP_001662024.2 or XP_021698645.1 or XP_021698646.1 or XP_021703717.1 or XP_021703720.1 or XP_021703721.1 or XP_021703722.1 or XP_021703723.1 or XP_021703724.1 or XP_021703725.1 or XP_021703726.1 or XP_021703727.1 or XP_021703728.1 or XP_021703729.1 or XP_021703731.1 or XP_021703732.1 or XP_021704643.1

6. phosphatidate phosphatase (MNXR116128), EC 3.1.3.4
   L-PHOSPHATIDATE + H2O → DIACYLGLYCEROL + phosphate  (system)
   Genes: XP_001656750.1 or XP_021695358.1
   Evidence: PMID 18812320

7. diacylglycerol kinase (MNXR115829), EC 2.7.1.107
   ATP + DIACYLGLYCEROL → ADP + L-PHOSPHATIDATE + H+  (system)
   Genes: XP_021694724.1 or XP_021697543.1 or XP_021707922.1 or XP_021713143.1 or XP_021713144.1 or XP_021713145.1 or XP_021713146.1 or XP_021713148.1

8. acyl-CoA:1,2-diacyl-sn-glycerol O-acyltransferase;acyl-CoA:diacylglycerol acyltransferase;acyl-CoA diacylglycerol acyltransferase (MNXR147589), EC 2.3.1.20
   ACYL-COA + DIACYLGLYCEROL → CoA + Triacylglycerols  (system)
   Genes: XP_021703032.1 or XP_021703033.1 or XP_021703034.1

9. hormone-sensitive lipase;diacylglycerol sn-1 acylhydrolase;diacylglycerol lipase (MNXR119777), EC 3.1.1.79, 3.1.1.34
   DIACYLGLYCEROL + H2O → CPD-409 + Fatty-Acids + H+  (system)
   Genes: XP_021695182.1 or XP_021695188.1 or XP_021695194.1 or XP_021695200.1 or XP_021695203.1 or XP_021695207.1 or XP_021709577.1 or XP_021709578.1 or XP_021709579.1 or XP_021709580.1 or XP_021709581.1 or XP_021709583.1 or XP_021709584.1 or XP_021710981.1
   Evidence: PMID 10940339, 7240206, 14169138, 8912675

10. hormone-sensitive lipase;2-monoacylglycerol acylhydrolase (MNXR147270), EC 3.1.1.23, 3.1.1.79
   CPD-409 + H2O → Fatty-Acids + glycerol + H+  (system)
   Genes: XP_021710981.1
   Evidence: PMID 21477884

Genes: XP_001649900.1, XP_001651832.2, XP_001655635.2, XP_001659270.2, XP_021697742.1, XP_021697743.1, XP_021697744.1, XP_021697745.1, XP_021697746.1, XP_021711277.1, XP_021711278.1, XP_021694724.1, XP_021697543.1, XP_021707922.1, XP_021713143.1, XP_021713144.1, XP_021713145.1, XP_021713146.1, XP_021713148.1, XP_001662024.2, XP_021698645.1, XP_021698646.1, XP_021703717.1, XP_021703720.1, XP_021703721.1, XP_021703722.1, XP_021703723.1, XP_021703724.1, XP_021703725.1, XP_021703726.1, XP_021703727.1, XP_021703728.1, XP_021703729.1, XP_021703731.1, XP_021703732.1, XP_021704643.1, XP_021710981.1, XP_021703032.1, XP_021703033.1, XP_021703034.1, XP_001650117.2, XP_001663385.2, XP_001658107.2, XP_021708938.1, XP_021708939.1, XP_021712071.1, XP_021712072.1, XP_021712073.1, XP_021712074.1, XP_021712229.1, XP_021712560.1, XP_021713162.1, XP_021713163.1, XP_021713164.1, XP_021713165.1, XP_001656750.1, XP_021695358.1, XP_021698925.1, XP_021698926.1, XP_021698927.1, XP_021698928.1, XP_021698929.1, XP_021695182.1, XP_021695188.1, XP_021695194.1, XP_021695200.1, XP_021695203.1, XP_021695207.1, XP_021709577.1, XP_021709578.1, XP_021709579.1, XP_021709580.1, XP_021709581.1, XP_021709583.1, XP_021709584.1